Phosphonate and phosphinate metabolism in Sphingobacterium thalpophilum
Subsystem of 259.5 (emmamglass/ProbioticsAndWomensHealth), a genome-scale metabolic model of Sphingobacterium thalpophilum. It holds 3 reactions and 3 genes.
The model file names no subsystems; reactions are grouped by the subsystem or pathway that their identifiers have in BiGG, VMH, KEGG or MetaCyc, so a group may be only a fragment of its pathway.
Gene identifiers with a prefix, such as bmeg:BG04_3080, appear to be sequence matches in KEGG and can belong to other species.

reaction | equation | compartment | EC | gene rule | PMID
rxn02900_c: (2-Aminoethyl)phosphonate:pyruvate aminotransferase | Ciliatine + Pyruvate ⇌ Phosphonoacetaldehyde + L-Alanine | cytosol | 2.6.1.37 | bmeg:BG04_3080 | -
rxn14043_c: acetyl-CoA:demethylphosphinothricin N-acetyltransferase | Demethylphosphinothricin + Acetyl-CoA ⇌ N-Adpt + CoA + H+ | cytosol | 2.3.1.-, 2.3.1.183 | vct:JV59_32675 | -
rxn00228_c: Phosphonoacetate phosphonohydrolase | Fosfonet + H2O → Phosphate + Acetate + H+ | cytosol | 3.11.1.2 | sphx:E5675_16840 | -